One subsystem of 867_or_mb1_mdr_rdr_dp_mb2_lib_bz_fix (JorgeAEP/JorgeEspejel_MasterThesis), a genome-scale metabolic model of an organism or community that the file does not name: 33 reactions and 29 genes.
The model file names no subsystems; reactions are grouped by the subsystem or pathway that their identifiers have in BiGG, VMH, KEGG or MetaCyc, so a group may be only a fragment of its pathway.

- N2-Acetyl-L-ornithine + H2O => Acetate + Ornithine in the cytosol. Acetylornithine deacetylase (EC 3.5.1.14, 3.5.1.16), encoded by NKCLLO_00388.
- Carbamoyl phosphate + Ornithine <=> L-Citrulline + H+ + Phosphate in the cytosol. Ornithine carbamoyltransferase (EC 2.1.3.3), encoded by NKCLLO_00386.
- L-Aspartate + ATP + L-Citrulline => AMP + N(omega)-(L-Arginino)succinate + H+ + Diphosphate in the cytosol. Argininosuccinate synthase (EC 6.3.4.5), encoded by NKCLLO_00380 or NKCLLO_00390.
- N(omega)-(L-Arginino)succinate <=> L-Arginine + Fumarate in the cytosol. Argininosuccinate lyase (EC 4.3.2.1), encoded by NKCLLO_00390.
- L-Arginine + H+ => Agmatine + CO2 in the cytosol. Arginine decarboxylase (EC 4.1.1.19), encoded by NKCLLO_00307.
- 2-Oxoglutarate + Ornithine <=> L-Glutamate 5-semialdehyde + L-Glutamate in the cytosol. Ornithine transaminase (EC 2.6.1.13), encoded by NKCLLO_01382 or NKCLLO_04239.
- L-Glutamate 5-semialdehyde => 1-Pyrroline-5-carboxylate + H2O + H+ in the cytosol. L-glutamate 5-semialdehyde dehydratase (spontaneous), spontaneous (no gene).
- 1-Pyrroline-5-carboxylate + 2 H2O + NAD+ => L-Glutamate + H+ + NADH in the cytosol. 1-pyrroline-5-carboxylate dehydrogenase (EC 1.2.1.88, 1.5.1.12), encoded by NKCLLO_03706.
- Acetyl-CoA + L-Glutamate => N-Acetyl-L-glutamate + CoA + H+ in the cytosol. N-acetylglutamate synthase (EC 2.3.1.1), encoded by NKCLLO_01901.
- N-Acetyl-L-glutamate + ATP => N-Acetyl-L-glutamyl 5-phosphate + ADP in the cytosol. Acetylglutamate kinase (EC 2.7.2.8), encoded by NKCLLO_00387.
- N-Acetyl-L-glutamate 5-semialdehyde + NADP+ + Phosphate <=> N-Acetyl-L-glutamyl 5-phosphate + H+ + NADPH in the cytosol. N-acetyl-g-glutamyl-phosphate reductase (EC 1.2.1.38), encoded by NKCLLO_00381.
- N2-Acetyl-L-ornithine + 2-Oxoglutarate <=> N-Acetyl-L-glutamate 5-semialdehyde + L-Glutamate in the cytosol. Acetylornithine transaminase (EC 2.6.1.11), encoded by NKCLLO_00382 or NKCLLO_04239.
- ATP + L-Glutamate => ADP + L-Glutamate 5-phosphate in the cytosol. Glutamate 5-kinase (EC 2.7.2.11), encoded by NKCLLO_00384.
- L-Glutamate 5-phosphate + H+ + NADPH => L-Glutamate 5-semialdehyde + NADP+ + Phosphate in the cytosol. Glutamate-5-semialdehyde dehydrogenase (EC 1.2.1.41), encoded by NKCLLO_00383.
- 1-Pyrroline-5-carboxylate + 2 H+ + NADPH => NADP+ + L-Proline in the cytosol. Pyrroline-5-carboxylate reductase (EC 1.5.1.2), encoded by NKCLLO_02837.
- NAD+ + L-Proline => 1-Pyrroline-5-carboxylate + 2 H+ + NADH in the cytosol. Proline oxidase  L proline  NAD (EC 1.5.1.2, 1.5.99.8), encoded by NKCLLO_00702.
- 1-Pyrroline-5-carboxylate + 2 H+ + NADH => NAD+ + L-Proline in the cytosol. Pyrroline-5-carboxylate reductase(nadh) (EC 1.5.1.2, 1.5.99.8), encoded by NKCLLO_02837.
- L-Proline <=> D-Proline in the cytosol. PROR, encoded by NKCLLO_02654.
- S-Adenosyl-L-methionine + H+ => S-Adenosylmethioninamine + CO2 in the cytosol. Adenosylmethionine decarboxylase (EC 4.1.1.50), no gene assigned.
- S-Adenosylmethioninamine + Putrescine => 5-Methylthioadenosine + H+ + Spermidine in the cytosol. Spermidine synthase (EC 2.5.1.16), encoded by NKCLLO_00359.
- 5-Methylthioadenosine + Phosphate => 5-Methylthio-5-deoxy-D-ribose 1-phosphate + Adenine in the cytosol. 5  methylthioadenosine phosphorylase (EC 2.4.2.28), no gene assigned.
- 5-Methylthio-5-deoxy-D-ribose 1-phosphate <=> 5-Methylthio-5-deoxy-D-ribulose 1-phosphate in the cytosol. 5-methylthioribose-1-phosphate isomerase (EC 5.3.1.23), no gene assigned.
- 5-Methylthio-5-deoxy-D-ribulose 1-phosphate => 2,3-diketo-5-methylthio-1-phosphopentane + H2O in the cytosol. 5-Methylthio-5-deoxy-D-ribulose 1-phosphate dehydratase (EC 4.2.1.109), no gene assigned.
- H2O + L-Prolinylglycine => Glycine + L-Proline in the cytosol. Aminopeptidase (pro-gly), encoded by NKCLLO_01589 or NKCLLO_03163 or NKCLLO_03729.
- L-Arginine + H+ => Agmatine + CO2 in the periplasm. Arginine decarboxylase (EC 4.1.1.19), encoded by NKCLLO_00307.
- 2 ATP + L-Glutamine + H2O + Bicarbonate => 2 ADP + Carbamoyl phosphate + L-Glutamate + 2 H+ + Phosphate in the cytosol. Carbamoyl-phosphate synthase (glutamine-hydrolysing) (EC 6.3.5.5), encoded by NKCLLO_02062 or NKCLLO_02303 or (NKCLLO_02062 and NKCLLO_02303) or NKCLLO_02062.
- 2-Oxoglutarate + L erythro 4 Hydroxyglutamate => 4 Hydroxy 2 oxoglutarate + L-Glutamate in the cytosol. L erythro 4 Hydroxyglutamate2 oxoglutarate aminotransferase (EC 2.6.1.23), encoded by NKCLLO_03702.
- Trans 4 Hydroxy L proline + NAD+ <=> L 1 Pyrroline 3 hydroxy 5 carboxylate + 2 H+ + NADH in the cytosol. Trans-4-Hydroxy-L-proline:NAD+ 5-oxidoreductase Arginine and proline metabolism EC:1.5.1.2 (EC 1.5.1.12), no gene assigned.
- Acetyl-CoA + Putrescine => N Acetylputrescine + CoA + H+ in the cytosol. Putrescine acetyltransferase (EC 2.3.1.57), encoded by NKCLLO_00016 or NKCLLO_02557 or NKCLLO_02872.
- N Acetylputrescine + H2O + O2 => Hydrogen peroxide + N4 Acetylaminobutanal + Ammonium in the cytosol. N acetylputrescine oxygen oxireductase  deaminating (EC 1.4.3.4), no gene assigned.
- H2O + N4 Acetylaminobutanal + NAD+ => 4 Acetamidobutanoate + 2 H+ + NADH in the cytosol. N4 AcetylaminobutanalNAD oxidoreductase (EC 1.2.1.3), encoded by NKCLLO_01455 or NKCLLO_03147.
- 2-Oxoglutarate + Putrescine => 4-Aminobutanal + L-Glutamate in the cytosol. Putrescine Transaminase (EC 2.6.1.29, 2.6.1.82), encoded by NKCLLO_04239.
- 4-Aminobutanal + H2O + NAD+ => 4-Aminobutanoate + 2 H+ + NADH in the cytosol. Aminobutyraldehyde dehydrogenase (EC 1.2.1.-, 1.2.1.19, 1.2.1.3), encoded by NKCLLO_01455.

Subsystem: Arginine and proline metabolism